anteiso-branched-chain fatty acid biosynthesis in Roseicyclus elongatus
Subsystem of Roseibacterium-elongatum (paromita98/RECONSTRUCTION-OF-GENOME-SCALE-METABOLIC-MODEL), a genome-scale metabolic model of Roseicyclus elongatus. It holds 71 reactions and 15 genes.

1. L-Leucine:2-oxoglutarate aminotransferase, EC 2.6.1.42
   2-Oxoglutarate + L-Leucine <-> L-Glutamate + 4MOP  (cytosol)
   Genes: NZ_CP004372_1_1203467_1204297

2. L-Valine:2-oxoglutarate aminotransferase, EC 2.6.1.42
   2-Oxoglutarate + L-Valine <-> L-Glutamate + 3-Methyl-2-oxobutanoate  (cytosol)
   Genes: NZ_CP004372_1_1203467_1204297

3. L-Isoleucine:2-oxoglutarate aminotransferase, EC 2.6.1.42
   2-Oxoglutarate + L-Isoleucine <-> L-Glutamate + 3MOP  (cytosol)
   Genes: NZ_CP004372_1_1203467_1204297

4. (S)-3-methyl-2-oxopentanoate:NAD+ 2-oxidoreductase (CoA-methylbutanoylating), EC 1.2.1.25
   NAD + CoA + 3MOP -> CO2 + NADH + 2-Methylbutyryl-CoA  (cytosol)
   Genes: NZ_CP004372_1_2116020_2115061 or NZ_CP004372_1_2373350_2372394 or NZ_CP004372_1_3539728_3538763

5. 3-methyl-2-oxobutanoate:NAD+ oxidoreductase (CoA-mehtylpropanoylating), EC 1.2.1.25
   NAD + CoA + 3-Methyl-2-oxobutanoate -> CO2 + NADH + Isobutyryl-CoA  (cytosol)
   Genes: NZ_CP004372_1_2116020_2115061 or NZ_CP004372_1_2373350_2372394 or NZ_CP004372_1_3539728_3538763

6. 4-methyl-2-oxopentanoate:NAD+ oxidoreductase (CoA-mehtylpropanoylating), EC 1.2.1.25
   NAD + CoA + 4MOP -> CO2 + NADH + Isovaleryl-CoA  (cytosol)
   Genes: NZ_CP004372_1_2116020_2115061 or NZ_CP004372_1_2373350_2372394 or NZ_CP004372_1_3539728_3538763

7. Dodecanoyl-[acyl-carrier protein]:malonyl-CoA C-acyltransferase(decarboxylating, oxoacyl- and enoyl-reducing), EC 1.3.1.9
   H+ + NADH + (2E)-Dodecenoyl-[acp] -> NAD + Dodecanoyl-ACP  (cytosol)
   Genes: NZ_CP004372_1_2339154_2339912 or NZ_CP004372_1_2574531_2573767 or NZ_CP004372_1_564918_566282 or NZ_CP004372_1_686405_685023

8. dodecanoyl-[acyl-carrier-protein]:malonyl-[acyl-carrier-protein] C-acyltransferase (decarboxylating), EC 2.3.1.179, 2.3.1.41
   H+ + Dodecanoyl-ACP + Malonyl-acyl-carrierprotein- -> CO2 + 3-oxotetradecanoyl-acp + ACP  (cytosol)
   Genes: NZ_CP004372_1_2315392_2316636 or NZ_CP004372_1_2337921_2339135 or NZ_CP004372_1_2444544_2443573 or NZ_CP004372_1_2865011_2863818 or NZ_CP004372_1_564918_566282 or NZ_CP004372_1_686405_685023

9. (3R)-3-Hydroxytetradecanoyl-[acyl-carrier-protein]:NADP+ oxidoreductase, EC 1.1.1.100
   NADP + HMA <-> H+ + NADPH + 3-oxotetradecanoyl-acp  (cytosol)
   Genes: NZ_CP004372_1_2314027_2314761 or NZ_CP004372_1_564918_566282 or NZ_CP004372_1_686405_685023

10. Dodecanoyl-[acyl-carrier-protein] hydrolase, EC 3.1.2.21
   H2O + Dodecanoyl-ACP -> H+ + ACP + ddca  (cytosol)
   Genes: NZ_CP004372_1_597142_594761 or NZ_CP004372_1_613768_611693

11. (3R)-3-Hydroxybutanoyl-[acyl-carrier-protein] hydro-lyase, EC 4.2.1.59, 4.2.1.58, 4.2.1.60, 4.2.1.61
   (R)-3-Hydroxybutanoyl-[acyl-carrier protein] -> H2O + But-2-enoyl-[acyl-carrier protein]  (cytosol)

12. Butyryl-[acyl-carrier protein]:malonyl-CoA C-acyltransferase(decarboxylating, oxoacyl- and enoyl-reducing), EC 1.3.1.9
   H+ + NADH + But-2-enoyl-[acyl-carrier protein] -> NAD + Butyryl-ACP  (cytosol)
   Genes: NZ_CP004372_1_2339154_2339912 or NZ_CP004372_1_2574531_2573767 or NZ_CP004372_1_564918_566282 or NZ_CP004372_1_686405_685023

13. butyryl-[acyl-carrier protein]:malonyl-[acyl-carrier-protein] C-acyltransferase (decarboxylating), EC 2.3.1.179, 2.3.1.41
   H+ + Butyryl-ACP + Malonyl-acyl-carrierprotein- -> CO2 + 3-Oxohexanoyl-[acp] + ACP  (cytosol)
   Genes: NZ_CP004372_1_2315392_2316636 or NZ_CP004372_1_2337921_2339135 or NZ_CP004372_1_2444544_2443573 or NZ_CP004372_1_2865011_2863818 or NZ_CP004372_1_564918_566282 or NZ_CP004372_1_686405_685023

14. (3R)-3-Hydroxyhexanoyl-[acyl-carrier-protein]:NADP+ oxidoreductase, EC 1.1.1.100
   NADP + D-3-Hydroxyhexanoyl-[acp] <-> H+ + NADPH + 3-Oxohexanoyl-[acp]  (cytosol)
   Genes: NZ_CP004372_1_2314027_2314761 or NZ_CP004372_1_564918_566282 or NZ_CP004372_1_686405_685023

15. Butyryl-[acyl-carrier protein]:malonyl-CoA C-acyltransferase(decarboxylating, oxoacyl- and enoyl-reducing and thioester-hydrolysing), EC 1.3.1.39, 1.3.1.10
   H+ + NADPH + But-2-enoyl-[acyl-carrier protein] -> NADP + Butyryl-ACP  (cytosol)
   Genes: NZ_CP004372_1_2574531_2573767

16. 3-hydroxyacyl-[acyl-carrier-protein] dehydratase (n-C4:0), EC 4.2.1.59, 4.2.1.58, 4.2.1.60, 4.2.1.61
   (R)-3-Hydroxyacyl-[acyl-carrier protein] <-> H2O + But-2-enoyl-[acyl-carrier protein]  (cytosol)

17. (3R)-3-Hydroxybutanoyl-[acyl-carrier-protein] hydro-lyase, EC 2.3.1.86
   D-3-Hydroxyhexanoyl-[acp] <-> H2O + (2E)-Hexenoyl-[acp]  (cytosol)
   Genes: NZ_CP004372_1_564918_566282 or NZ_CP004372_1_686405_685023

18. Hexanoyl-[acyl-carrier protein]:malonyl-CoA C-acyltransferase(decarboxylating, oxoacyl- and enoyl-reducing), EC 1.3.1.9
   H+ + NADH + (2E)-Hexenoyl-[acp] -> NAD + Hexanoyl-ACP  (cytosol)
   Genes: NZ_CP004372_1_2339154_2339912 or NZ_CP004372_1_2574531_2573767 or NZ_CP004372_1_564918_566282 or NZ_CP004372_1_686405_685023

19. hexanoyl-[acyl-carrier protein]:malonyl-[acyl-carrier-protein] C-acyltransferase (decarboxylating), EC 2.3.1.179, 2.3.1.41
   H+ + Hexanoyl-ACP + Malonyl-acyl-carrierprotein- -> CO2 + 3-oxooctanoyl-acp + ACP  (cytosol)
   Genes: NZ_CP004372_1_2315392_2316636 or NZ_CP004372_1_2337921_2339135 or NZ_CP004372_1_2444544_2443573 or NZ_CP004372_1_2865011_2863818 or NZ_CP004372_1_564918_566282 or NZ_CP004372_1_686405_685023

20. (3R)-3-Hydroxyoctanoyl-[acyl-carrier-protein]:NADP+ oxidoreductase, EC 1.1.1.100
   NADP + (R)-3-Hydroxyoctanoyl-[acyl-carrier protein] <-> H+ + NADPH + 3-oxooctanoyl-acp  (cytosol)
   Genes: NZ_CP004372_1_2314027_2314761 or NZ_CP004372_1_564918_566282 or NZ_CP004372_1_686405_685023

21. Hexanoyl-[acyl-carrier protein]:oxoacyl- and enoyl-reducing and thioester-hydrolysing), EC 2.3.1.86, 2.3.1.85
   H+ + NADPH + (2E)-Hexenoyl-[acp] -> NADP + Hexanoyl-ACP  (cytosol)
   Genes: NZ_CP004372_1_2574531_2573767 or NZ_CP004372_1_564918_566282 or NZ_CP004372_1_686405_685023

22. (3R)-3-Hydroxypalmitoyl-[acyl-carrier-protein] hydro-lyase, EC 2.3.1.86
   R-3-hydroxypalmitoyl-acyl-carrierprotein- <-> H2O + (2E)-Hexadecenoyl-[acp]  (cytosol)
   Genes: NZ_CP004372_1_564918_566282 or NZ_CP004372_1_686405_685023

23. Hexadecanoyl-[acyl-carrier protein]:malonyl-CoA C-acyltransferase(decarboxylating, oxoacyl- and enoyl-reducing), EC 1.3.1.9
   H+ + NADH + (2E)-Hexadecenoyl-[acp] -> NAD + hexadecanoyl-acp  (cytosol)
   Genes: NZ_CP004372_1_2339154_2339912 or NZ_CP004372_1_2574531_2573767 or NZ_CP004372_1_564918_566282 or NZ_CP004372_1_686405_685023

24. Hexadecanoyl-[acyl-carrier protein:malonyl-CoA C-acyltransferase(decarboxylating, oxoacyl- and enoyl-reducing and thioester-hydrolysing), EC 2.3.1.86, 2.3.1.85
   H+ + NADPH + (2E)-Hexadecenoyl-[acp] -> NADP + hexadecanoyl-acp  (cytosol)
   Genes: NZ_CP004372_1_2574531_2573767 or NZ_CP004372_1_564918_566282 or NZ_CP004372_1_686405_685023

25. trans hexadecenoyl-[acp] reductase, EC 1.3.1.9
   H+ + NADH + (2E)-Hexadecenoyl-[acp] -> NAD + Palmitoyl-ACP  (cytosol)
   Genes: NZ_CP004372_1_2339154_2339912 or NZ_CP004372_1_2574531_2573767

26. trans hexadecenoyl-[acp] reductase (NADPH, B-specific), EC 1.3.1.10, 1.3.1.104, 1.3.1.39
   H+ + NADPH + (2E)-Hexadecenoyl-[acp] <-> NADP + Palmitoyl-ACP  (cytosol)
   Genes: NZ_CP004372_1_2574531_2573767

27. (3R)-3-Hydroxybutanoyl-[acyl-carrier-protein] hydro-lyase, EC 2.3.1.86
   (R)-3-Hydroxyoctanoyl-[acyl-carrier protein] -> H2O + (2E)-Octenoyl-[acp]  (cytosol)
   Genes: NZ_CP004372_1_564918_566282 or NZ_CP004372_1_686405_685023

28. Octanoyl-[acyl-carrier protein]:malonyl-CoA C-acyltransferase(decarboxylating, oxoacyl- and enoyl-reducing), EC 1.3.1.9
   H+ + NADH + (2E)-Octenoyl-[acp] -> NAD + Octanoyl-ACP  (cytosol)
   Genes: NZ_CP004372_1_2339154_2339912 or NZ_CP004372_1_2574531_2573767 or NZ_CP004372_1_564918_566282 or NZ_CP004372_1_686405_685023

29. Octanoyl-[acyl-carrier protein]:malonyl-[acyl-carrier-protein] C-acyltransferase (decarboxylating), EC 2.3.1.179, 2.3.1.41
   H+ + Octanoyl-ACP + Malonyl-acyl-carrierprotein- -> CO2 + 3-oxodecanoyl-acp + ACP  (cytosol)
   Genes: NZ_CP004372_1_2315392_2316636 or NZ_CP004372_1_2337921_2339135 or NZ_CP004372_1_2444544_2443573 or NZ_CP004372_1_2865011_2863818 or NZ_CP004372_1_564918_566282 or NZ_CP004372_1_686405_685023

30. (3R)-3-Hydroxydecanoyl-[acyl-carrier-protein]:NADP+ oxidoreductase, EC 1.1.1.100
   H+ + NADPH + 3-oxodecanoyl-acp -> NADP + (R)-3-Hydroxydecanoyl-[acyl-carrier protein]  (cytosol)
   Genes: NZ_CP004372_1_2314027_2314761 or NZ_CP004372_1_564918_566282 or NZ_CP004372_1_686405_685023

31. (3R)-3-Hydroxybutanoyl-[acyl-carrier-protein] hydro-lyase, EC 2.3.1.86
   (R)-3-Hydroxydecanoyl-[acyl-carrier protein] <-> H2O + (2E)-Decenoyl-[acp]  (cytosol)
   Genes: NZ_CP004372_1_564918_566282 or NZ_CP004372_1_686405_685023

32. Decanoyl-[acyl-carrier protein]:malonyl-CoA C-acyltransferase(decarboxylating, oxoacyl- and enoyl-reducing), EC 1.3.1.9
   H+ + NADH + (2E)-Decenoyl-[acp] -> NAD + Decanoyl-ACP  (cytosol)
   Genes: NZ_CP004372_1_2339154_2339912 or NZ_CP004372_1_2574531_2573767 or NZ_CP004372_1_564918_566282 or NZ_CP004372_1_686405_685023

33. Decanoyl-[acyl-carrier protein]:malonyl-[acyl-carrier-protein] C-acyltransferase (decarboxylating), EC 2.3.1.179, 2.3.1.41
   H+ + Decanoyl-ACP + Malonyl-acyl-carrierprotein- -> CO2 + 3-oxododecanoyl-acp + ACP  (cytosol)
   Genes: NZ_CP004372_1_2315392_2316636 or NZ_CP004372_1_2337921_2339135 or NZ_CP004372_1_2444544_2443573 or NZ_CP004372_1_2865011_2863818 or NZ_CP004372_1_564918_566282 or NZ_CP004372_1_686405_685023

34. (3R)-3-Hydroxydodecanoyl-[acyl-carrier-protein]:NADP+ oxidoreductase, EC 1.1.1.100
   NADP + D-3-Hydroxydodecanoyl-[acp] <-> H+ + NADPH + 3-oxododecanoyl-acp  (cytosol)
   Genes: NZ_CP004372_1_2314027_2314761 or NZ_CP004372_1_564918_566282 or NZ_CP004372_1_686405_685023

35. fatty-acyl-ACP hydrolase, EC 3.1.2.14
   H2O + Decanoyl-ACP -> H+ + ACP + Decanoate  (cytosol)

36. Decanoyl-[acyl-carrier protein]:malonyl-CoA C-acyltransferase(decarboxylating, oxoacyl- and enoyl-reducing and thioester-hydrolysing), EC 2.3.1.86, 2.3.1.85
   H+ + NADPH + (2E)-Decenoyl-[acp] -> NADP + Decanoyl-ACP  (cytosol)
   Genes: NZ_CP004372_1_2574531_2573767 or NZ_CP004372_1_564918_566282 or NZ_CP004372_1_686405_685023

37. fatty-acyl-ACP hydrolase, EC 3.1.2.14
   H2O + Octanoyl-ACP -> H+ + ACP + octanoate  (cytosol)

38. Octanoyl-[acyl-carrier protein]:malonyl-CoA C-acyltransferase(decarboxylating, oxoacyl- and enoyl-reducing and thioester-hydrolysing), EC 2.3.1.86, 2.3.1.85
   H+ + NADPH + (2E)-Octenoyl-[acp] -> NADP + Octanoyl-ACP  (cytosol)
   Genes: NZ_CP004372_1_2574531_2573767 or NZ_CP004372_1_564918_566282 or NZ_CP004372_1_686405_685023

39. (3R)-3-Hydroxypalmitoyl-[acyl-carrier-protein] hydro-lyase, EC 2.3.1.86
   HMA <-> H2O + (2E)-Tetradecenoyl-[acp]  (cytosol)
   Genes: NZ_CP004372_1_564918_566282 or NZ_CP004372_1_686405_685023

40. Tetradecanoyl-[acyl-carrier protein]:malonyl-CoA C-acyltransferase(decarboxylating, oxoacyl- and enoyl-reducing), EC 1.3.1.9
   H+ + NADH + (2E)-Tetradecenoyl-[acp] -> NAD + Myristoyl-ACP  (cytosol)
   Genes: NZ_CP004372_1_2339154_2339912 or NZ_CP004372_1_2574531_2573767 or NZ_CP004372_1_564918_566282 or NZ_CP004372_1_686405_685023

41. Tetradecanoyl-[acyl-carrier protein]:malonyl-[acyl-carrier-protein] C-acyltransferase (decarboxylating), EC 2.3.1.179, 2.3.1.41
   H+ + Myristoyl-ACP + Malonyl-acyl-carrierprotein- -> CO2 + 3-oxohexadecanoyl-acp + ACP  (cytosol)
   Genes: NZ_CP004372_1_2315392_2316636 or NZ_CP004372_1_2337921_2339135 or NZ_CP004372_1_2444544_2443573 or NZ_CP004372_1_2865011_2863818 or NZ_CP004372_1_564918_566282 or NZ_CP004372_1_686405_685023

42. (3R)-3-Hydroxypalmitoyl-[acyl-carrier-protein]:NADP+ oxidoreductase, EC 1.1.1.100
   NADP + R-3-hydroxypalmitoyl-acyl-carrierprotein- <-> H+ + NADPH + 3-oxohexadecanoyl-acp  (cytosol)
   Genes: NZ_CP004372_1_2314027_2314761 or NZ_CP004372_1_564918_566282 or NZ_CP004372_1_686405_685023

43. fatty-acyl-ACP hydrolase, EC 3.1.2.14
   H2O + Myristoyl-ACP -> H+ + ACP + Myristic acid  (cytosol)

44. Tetradecanoyl-[acyl-carrier protein]:malonyl-CoA C-acyltransferase(decarboxylating, oxoacyl- and enoyl-reducing and thioester-hydrolysing), EC 2.3.1.86, 2.3.1.85
   H+ + NADPH + (2E)-Tetradecenoyl-[acp] -> NADP + Myristoyl-ACP  (cytosol)
   Genes: NZ_CP004372_1_2574531_2573767 or NZ_CP004372_1_564918_566282 or NZ_CP004372_1_686405_685023

45. (3R)-3-Hydroxybutanoyl-[acyl-carrier protein]:NADP+ oxidoreductase, EC 1.1.1.100
   NADP + (R)-3-Hydroxybutanoyl-[acyl-carrier protein] <-> H+ + NADPH + Acetoacetyl-ACP  (cytosol)
   Genes: NZ_CP004372_1_2314027_2314761 or NZ_CP004372_1_564918_566282 or NZ_CP004372_1_686405_685023

46. Acyl-[acyl-carrier-protein]:malonyl-[acyl-carrier-protein] C-acyltransferase (decarboxylating), EC 2.3.1.179, 2.3.1.41
   H+ + Malonyl-acyl-carrierprotein- + Acetyl-ACP -> CO2 + Acetoacetyl-ACP + ACP  (cytosol)
   Genes: NZ_CP004372_1_2315392_2316636 or NZ_CP004372_1_2337921_2339135 or NZ_CP004372_1_2444544_2443573 or NZ_CP004372_1_2865011_2863818 or NZ_CP004372_1_564918_566282 or NZ_CP004372_1_686405_685023

47. Dodecanoyl-[acyl-carrier protein]: malonyl-CoA C-acyltransferase(decarboxylating, oxoacyl- and enoyl-reducing and thioester-hydrolysing), EC 2.3.1.86, 2.3.1.85
   H+ + NADPH + (2E)-Dodecenoyl-[acp] -> NADP + Dodecanoyl-ACP  (cytosol)
   Genes: NZ_CP004372_1_2574531_2573767 or NZ_CP004372_1_564918_566282 or NZ_CP004372_1_686405_685023

48. acyl-[acyl-carrier-protein]:NAD+ oxidoreductase, EC 1.3.1.9
   H+ + NADH + trans-2,3-Dehydroacyl-[acyl-carrier protein] -> NAD + Acyl-[acyl-carrier protein]  (cytosol)
   Genes: NZ_CP004372_1_2339154_2339912 or NZ_CP004372_1_2574531_2573767

49. Acyl-[acyl-carrier protein]:NADP+ oxidoreductase (A-specific), EC 1.3.1.10, 1.3.1.104, 1.3.1.39
   H+ + NADPH + trans-2,3-Dehydroacyl-[acyl-carrier protein] -> NADP + Acyl-[acyl-carrier protein]  (cytosol)
   Genes: NZ_CP004372_1_2574531_2573767

50. (3R)-3-Hydroxypalmitoyl-[acyl-carrier protein] hydro-lyase, EC 4.2.1.59, 4.2.1.58, 4.2.1.60, 4.2.1.61
   R-3-hydroxypalmitoyl-acyl-carrierprotein- <-> H2O + 2-Hexadecenoyl-[acyl-carrier protein]  (cytosol)

51. rxn07579, EC 1.3.1.9
   H+ + NADH + (2E)-Octadecenoyl-[acp] -> NAD + Stearoyl-[acyl-carrier protein]  (cytosol)
   Genes: NZ_CP004372_1_2339154_2339912 or NZ_CP004372_1_2574531_2573767

52. RXN-9548, EC 3.1.2.14
   H2O + Stearoyl-[acyl-carrier protein] -> H+ + ACP + ocdca  (cytosol)

53. 3-oxoacyl-[acyl-carrier-protein] reductase (n-C12:1), EC 1.1.1.100
   H+ + NADPH + 3-oxo-cis-dodec-5-enoyl-[acyl-carrier protein] <-> NADP + (R)-3-hydroxy-cis-dodec-5-enoyl-[acyl-carrier protein]  (cytosol)
   Genes: NZ_CP004372_1_2314027_2314761

54. 3-hydroxyacyl-[acyl-carrier-protein] dehydratase (n-C12:1), EC 4.2.1.59, 4.2.1.58, 4.2.1.60, 4.2.1.61
   (R)-3-hydroxy-cis-dodec-5-enoyl-[acyl-carrier protein] -> H2O + trans-3-cis-5-dodecenoyl-[acyl-carrier protein]  (cytosol)

55. enoyl-[acyl-carrier-protein] reductase (NADH) (n-C12:1), EC 1.3.1.9
   H+ + NADH + trans-3-cis-5-dodecenoyl-[acyl-carrier protein] <-> NAD + cis-dodec-5-enoyl-[acyl-carrier protein]  (cytosol)
   Genes: NZ_CP004372_1_2339154_2339912 or NZ_CP004372_1_2574531_2573767

56. enoyl-[acyl-carrier-protein] reductase (NADPH) (n-C12:1), EC 1.3.1.39, 1.3.1.10
   H+ + NADPH + trans-3-cis-5-dodecenoyl-[acyl-carrier protein] <-> NADP + cis-dodec-5-enoyl-[acyl-carrier protein]  (cytosol)
   Genes: NZ_CP004372_1_2574531_2573767

57. 3-oxoacyl-[acyl-carrier-protein] reductase (n-C14:1), EC 1.1.1.100
   H+ + NADPH + 3-oxo-cis-myristol-7-eoyl-[acyl-carrier protein] <-> NADP + (R)-3-hydroxy-cis-myristol-7-eoyl-[acyl-carrier protein]  (cytosol)
   Genes: NZ_CP004372_1_2314027_2314761

58. 3-hydroxyacyl-[acyl-carrier-protein] dehydratase (n-C14:1), EC 4.2.1.59, 4.2.1.58, 4.2.1.60, 4.2.1.61
   (R)-3-hydroxy-cis-myristol-7-eoyl-[acyl-carrier protein] -> H2O + trans-3-cis-7-myristoleoyl-[acyl-carrier protein]  (cytosol)

59. enoyl-[acyl-carrier-protein] reductase (NADH) (n-C14:1), EC 1.3.1.9
   H+ + NADH + trans-3-cis-7-myristoleoyl-[acyl-carrier protein] <-> NAD + Tetradecenoyl-ACP  (cytosol)
   Genes: NZ_CP004372_1_2339154_2339912 or NZ_CP004372_1_2574531_2573767

60. enoyl-[acyl-carrier-protein] reductase (NADPH) (n-C14:1), EC 1.3.1.39, 1.3.1.10
   H+ + NADPH + trans-3-cis-7-myristoleoyl-[acyl-carrier protein] <-> NADP + Tetradecenoyl-ACP  (cytosol)
   Genes: NZ_CP004372_1_2574531_2573767

61. 3-oxoacyl-[acyl-carrier-protein] reductase (n-C16:1), EC 1.1.1.100
   H+ + NADPH + 3-oxo-cis-palm-9-eoyl-[acyl-carrier protein] <-> NADP + (R)-3-hydroxy-cis-palm-9-eoyl-[acyl-carrier protein]  (cytosol)
   Genes: NZ_CP004372_1_2314027_2314761

62. 3-hydroxyacyl-[acyl-carrier-protein] dehydratase (n-C16:1), EC 4.2.1.59, 4.2.1.58, 4.2.1.60, 4.2.1.61
   (R)-3-hydroxy-cis-palm-9-eoyl-[acyl-carrier protein] -> H2O + trans-3-cis-9-palmitoleoyl-[acyl-carrier protein]  (cytosol)

63. enoyl-[acyl-carrier-protein] reductase (NADH) (n-C16:1), EC 1.3.1.9
   H+ + NADH + trans-3-cis-9-palmitoleoyl-[acyl-carrier protein] <-> NAD + Hexadecenoyl-ACP  (cytosol)
   Genes: NZ_CP004372_1_2339154_2339912 or NZ_CP004372_1_2574531_2573767

64. enoyl-[acyl-carrier-protein] reductase (NADPH) (n-C16:1), EC 1.3.1.39, 1.3.1.10
   H+ + NADPH + trans-3-cis-9-palmitoleoyl-[acyl-carrier protein] <-> NADP + Hexadecenoyl-ACP  (cytosol)
   Genes: NZ_CP004372_1_2574531_2573767

65. 3-oxoacyl-[acyl-carrier-protein] reductase (n-C18:0), EC 1.1.1.100
   H+ + NADPH + 3-Oxooctadecanoyl-[acyl-carrier protein] <-> NADP + R-3-Hydroxyoctadecanoyl-acyl-carrierprotein-  (cytosol)
   Genes: NZ_CP004372_1_2314027_2314761

66. 3-hydroxyacyl-[acyl-carrier-protein] dehydratase (n-C18:0), EC 4.2.1.59, 4.2.1.58, 4.2.1.60, 4.2.1.61
   R-3-Hydroxyoctadecanoyl-acyl-carrierprotein- -> H2O + trans-octadec-2-enoyl-[acyl-carrier protein]  (cytosol)

67. 3-oxoacyl-[acyl-carrier-protein] reductase (n-C18:1), EC 1.1.1.100
   H+ + NADPH + 3-oxo-cis-vacc-11-enoyl-[acyl-carrier protein] <-> NADP + (R)-3-hydroxy-cis-vacc-11-enoyl-[acyl-carrier protein]  (cytosol)
   Genes: NZ_CP004372_1_2314027_2314761

68. 3-hydroxyacyl-[acyl-carrier-protein] dehydratase (n-C18:1), EC 4.2.1.59, 4.2.1.58, 4.2.1.60, 4.2.1.61
   (R)-3-hydroxy-cis-vacc-11-enoyl-[acyl-carrier protein] -> H2O + trans-3-cis-11-vacceoyl-[acyl-carrier protein]  (cytosol)

69. enoyl-[acyl-carrier-protein] reductase (NADH) (n-C18:1), EC 1.3.1.9
   H+ + NADH + trans-3-cis-11-vacceoyl-[acyl-carrier protein] <-> NAD + Octadecenoyl-ACP  (cytosol)
   Genes: NZ_CP004372_1_2339154_2339912 or NZ_CP004372_1_2574531_2573767

70. enoyl-[acyl-carrier-protein] reductase (NADPH) (n-C18:1), EC 1.3.1.39, 1.3.1.10
   H+ + NADPH + trans-3-cis-11-vacceoyl-[acyl-carrier protein] <-> NADP + Octadecenoyl-ACP  (cytosol)
   Genes: NZ_CP004372_1_2574531_2573767

71. fatty-acyl-ACP hydrolase, EC 3.1.2.14
   H2O + Octadecanoyl-ACP -> H+ + ACP + ocdca  (cytosol)

Genes: NZ_CP004372_1_1203467_1204297, NZ_CP004372_1_2116020_2115061, NZ_CP004372_1_2373350_2372394, NZ_CP004372_1_3539728_3538763, NZ_CP004372_1_2339154_2339912, NZ_CP004372_1_2574531_2573767, NZ_CP004372_1_564918_566282, NZ_CP004372_1_686405_685023, NZ_CP004372_1_2314027_2314761, NZ_CP004372_1_2315392_2316636, NZ_CP004372_1_2337921_2339135, NZ_CP004372_1_2444544_2443573, NZ_CP004372_1_2865011_2863818, NZ_CP004372_1_597142_594761, NZ_CP004372_1_613768_611693